A KEGG organism pathway
Organism: Candidatus Moranella endobia PCIT (Prokaryotes > Bacteria > Enterobacteria > Moranella)
The steps and any description are KEGG's general ones. This genome's genes are matched to them by orthology.
Only part of this genome's gene assignments is listed here.

Reaction sequence 1 (genes listed for only part of it):
Step 1: Chorismate <=> Anthranilate. Chorismate + Ammonia <=> Anthranilate + Pyruvate + H2O (R00985, EC 4.1.3.27). Catalysed by anthranilate synthase component I: trpE (MEPCIT_110); anthranilate synthase component II: trpG (MEPCIT_111). Alternatively: Chorismate + L-Glutamine <=> Anthranilate + Pyruvate + L-Glutamate (R00986, EC 4.1.3.27). Catalysed by anthranilate synthase component I: trpE; anthranilate synthase component II: trpG.
Step 2: Anthranilate <=> N-(5-Phospho-D-ribosyl)anthranilate. Reaction R01073.
Step 3: N-(5-Phospho-D-ribosyl)anthranilate <=> 1-(2-Carboxyphenylamino)-1-deoxy-D-ribulose 5-phosphate (R03509, EC 5.3.1.24). Catalysed by indole-3-glycerol phosphate synthase / phosphoribosylanthranilate isomerase: MEPCIT_112.
Step 4: 1-(2-Carboxyphenylamino)-1-deoxy-D-ribulose 5-phosphate <=> Indoleglycerol phosphate. 1-(2-Carboxyphenylamino)-1-deoxy-D-ribulose 5-phosphate <=> Indoleglycerol phosphate + CO2 + H2O (R03508, EC 4.1.1.48). Catalysed by indole-3-glycerol phosphate synthase / phosphoribosylanthranilate isomerase: MEPCIT_112.
Step 5: Indoleglycerol phosphate <=> L-Tryptophan. L-Serine + Indoleglycerol phosphate <=> L-Tryptophan + D-Glyceraldehyde 3-phosphate + H2O (R02722, EC 4.2.1.20). Catalysed by tryptophan synthase alpha chain: trpA (MEPCIT_114); tryptophan synthase beta chain: trpB (MEPCIT_113).

Reaction sequence 2 (genes listed for only part of it):
Step 1: L-Glutamyl-tRNA(Glu) <=> (S)-4-Amino-5-oxopentanoate. Reaction R04109.
Step 2: (S)-4-Amino-5-oxopentanoate <=> 5-Aminolevulinate. Reaction R02272.
Step 3: 5-Aminolevulinate <=> Porphobilinogen. Reaction R00036.
Step 4: Porphobilinogen <=> Hydroxymethylbilane. 4 Porphobilinogen + H2O <=> Hydroxymethylbilane + 4 Ammonia (R00084, EC 2.5.1.61). Catalysed by hydroxymethylbilane synthase: hemC (MEPCIT_027).
Step 5: Hydroxymethylbilane <=> Uroporphyrinogen III. Hydroxymethylbilane <=> Uroporphyrinogen III + H2O (R03165, EC 4.2.1.75). Catalysed by uroporphyrinogen-III synthase: hemD (MEPCIT_026).
Step 6: Uroporphyrinogen III <=> Precorrin 2. 2 S-Adenosyl-L-methionine + Uroporphyrinogen III <=> 2 S-Adenosyl-L-homocysteine + Precorrin 2 (R03194, EC 2.1.1.107). Catalysed by uroporphyrin-III C-methyltransferase / precorrin-2 dehydrogenase / sirohydrochlorin ferrochelatase: MEPCIT_198.
Step 7: Precorrin 2 <=> Sirohydrochlorin. Precorrin 2 + NAD+ <=> Sirohydrochlorin + NADH + H+ (R03947, EC 1.3.1.76). Catalysed by uroporphyrin-III C-methyltransferase / precorrin-2 dehydrogenase / sirohydrochlorin ferrochelatase: MEPCIT_198.
Step 8: Sirohydrochlorin <=> Siroheme. Siroheme + 2 H+ <=> Fe2+ + Sirohydrochlorin (R02864, EC 4.99.1.4). Catalysed by uroporphyrin-III C-methyltransferase / precorrin-2 dehydrogenase / sirohydrochlorin ferrochelatase: MEPCIT_198.

Reaction sequence 3 (genes listed for only part of it):
Step 1: Ammonia <=> L-Glutamine. Reaction R00253.
Step 2: L-Glutamine <=> Carbamoyl phosphate. 2 ATP + L-Glutamine + HCO3- + H2O <=> 2 ADP + Orthophosphate + L-Glutamate + Carbamoyl phosphate (R00575, EC 6.3.5.5). Catalysed by carbamoyl-phosphate synthase large subunit: carB (MEPCIT_078); carbamoyl-phosphate synthase small subunit: carA (MEPCIT_079).
Step 3: Carbamoyl phosphate <=> L-Citrulline. Carbamoyl phosphate + L-Ornithine <=> Orthophosphate + L-Citrulline (R01398, EC 2.1.3.3). Catalysed by ornithine carbamoyltransferase: argF (MEPCIT_447).
Step 4: L-Citrulline <=> N-(L-Arginino)succinate. Reaction R01954.
Step 5: N-(L-Arginino)succinate <=> L-Arginine. N-(L-Arginino)succinate <=> Fumarate + L-Arginine (R01086, EC 4.3.2.1). Catalysed by argininosuccinate lyase: argH (MEPCIT_289).
Step 6: L-Arginine <=> CO2 + Ammonia. Reaction R13308.

Further reactions:
* L-Glutamate <=> L-Glutamyl-tRNA(Glu). tRNA(Glu) + L-Glutamate + ATP <=> L-Glutamyl-tRNA(Glu) + Diphosphate + AMP (R05578, EC 6.1.1.17). Catalysed by glutamyl-tRNA synthetase: gltX (MEPCIT_340).
* Glycine <=> Ammonia. Glycine + Tetrahydrofolate + NAD+ <=> 5,10-Methylenetetrahydrofolate + Ammonia + CO2 + NADH + H+ (R01221, EC 1.4.1.27). Catalysed by dihydrolipoyl dehydrogenase: MEPCIT_196.
* 5-Amino-6-(1-D-ribitylamino)uracil + L-3,4-Dihydroxybutan-2-one 4-phosphate <=> 6,7-Dimethyl-8-(D-ribityl)lumazine. 5-Amino-6-(1-D-ribitylamino)uracil + L-3,4-Dihydroxybutan-2-one 4-phosphate <=> 6,7-Dimethyl-8-(D-ribityl)lumazine + 2 H2O + Orthophosphate (R04457, EC 2.5.1.78). Catalysed by 6,7-dimethyl-8-ribityllumazine synthase: ribC (MEPCIT_145).
* 6,7-Dimethyl-8-(D-ribityl)lumazine <=> Riboflavin. 2 6,7-Dimethyl-8-(D-ribityl)lumazine <=> Riboflavin + 5-Amino-6-(1-D-ribitylamino)uracil (R00066, EC 2.5.1.9). Catalysed by riboflavin synthase: ribE (MEPCIT_108).
* Anthraniloyl-CoA <=> 2-Methylquinolin-4-ol. Anthraniloyl-CoA + 2 Malonyl-CoA <=> 2-Methylquinolin-4-ol + 3 CO2 + 3 CoA (R12049, EC 2.3.1.-). Catalysed by acyl carrier protein: acpP (MEPCIT_150).
* Indoleglycerol phosphate <=> Indole. Indoleglycerol phosphate <=> Indole + D-Glyceraldehyde 3-phosphate (R02340, EC 4.2.1.20). Catalysed by tryptophan synthase alpha chain: trpA; tryptophan synthase beta chain: trpB.
* 4-Phospho-L-aspartate <=> L-Aspartate 4-semialdehyde. L-Aspartate 4-semialdehyde + Orthophosphate + NADP+ <=> 4-Phospho-L-aspartate + NADPH + H+ (R02291, EC 1.2.1.11). Catalysed by aspartate-semialdehyde dehydrogenase: asd (MEPCIT_180).
* L-Aspartate 4-semialdehyde <=> (2S,4S)-4-Hydroxy-2,3,4,5-tetrahydrodipicolinate. L-Aspartate 4-semialdehyde + Pyruvate <=> (2S,4S)-4-Hydroxy-2,3,4,5-tetrahydrodipicolinate + H2O (R10147, EC 4.3.3.7). Catalysed by 4-hydroxy-tetrahydrodipicolinate synthase: dapA (MEPCIT_040).
* (2S,4S)-4-Hydroxy-2,3,4,5-tetrahydrodipicolinate <=> 2,3,4,5-Tetrahydrodipicolinate. 2,3,4,5-Tetrahydrodipicolinate + NAD+ + H2O <=> (2S,4S)-4-Hydroxy-2,3,4,5-tetrahydrodipicolinate + NADH + H+ (R04198, EC 1.17.1.8). Catalysed by 4-hydroxy-tetrahydrodipicolinate reductase: dapB (MEPCIT_080).
* (2S,4S)-4-Hydroxy-2,3,4,5-tetrahydrodipicolinate <=> 2,3,4,5-Tetrahydrodipicolinate. 2,3,4,5-Tetrahydrodipicolinate + NADP+ + H2O <=> (2S,4S)-4-Hydroxy-2,3,4,5-tetrahydrodipicolinate + NADPH + H+ (R04199, EC 1.17.1.8). Catalysed by 4-hydroxy-tetrahydrodipicolinate reductase: dapB.
* 3-Dehydroquinate <=> 3-Dehydroshikimate. 3-Dehydroquinate <=> 3-Dehydroshikimate + H2O (R03084, EC 4.2.1.10). Catalysed by 3-dehydroquinate dehydratase II: aroD (MEPCIT_235).
* 3-Dehydroshikimate <=> Shikimate. Shikimate + NADP+ <=> 3-Dehydroshikimate + NADPH + H+ (R02413, EC 1.1.1.25). Catalysed by shikimate dehydrogenase: aroE (MEPCIT_244).
* Shikimate <=> Shikimate 3-phosphate. ATP + Shikimate <=> ADP + Shikimate 3-phosphate (R02412, EC 2.7.1.71). Catalysed by shikimate kinase: aroK (MEPCIT_359).
* L-Serine <=> O-Acetyl-L-serine. L-Serine + Acetyl-CoA <=> O-Acetyl-L-serine + CoA (R00586, EC 2.3.1.30). Catalysed by serine O-acetyltransferase: cysE (MEPCIT_276).
* 3-Methyl-2-oxobutanoic acid <=> 2-Dehydropantoate. 5,10-Methylenetetrahydrofolate + 3-Methyl-2-oxobutanoic acid + H2O <=> Tetrahydrofolate + 2-Dehydropantoate (R01226, EC 2.1.2.11). Catalysed by 3-methyl-2-oxobutanoate hydroxymethyltransferase: panB (MEPCIT_353).
* (R)-Pantoate + beta-Alanine <=> Pantothenate. ATP + (R)-Pantoate + beta-Alanine <=> AMP + Diphosphate + Pantothenate (R02473, EC 6.3.2.1). Catalysed by pantoate--beta-alanine ligase: panC (MEPCIT_352).
* trans,trans-Farnesyl diphosphate <=> di-trans,poly-cis-Undecaprenyl diphosphate. trans,trans-Farnesyl diphosphate + 8 Isopentenyl diphosphate <=> di-trans,poly-cis-Undecaprenyl diphosphate + 8 Diphosphate (R06447, EC 2.5.1.31). Catalysed by undecaprenyl diphosphate synthase: uppS (MEPCIT_330).
* Acyl-carrier protein + Malonyl-CoA <=> Malonyl-[acyl-carrier protein]. Malonyl-CoA + Acyl-carrier protein <=> CoA + Malonyl-[acyl-carrier protein] (R01626, EC 2.3.1.39). Catalysed by [acyl-carrier-protein] S-malonyltransferase: fabD (MEPCIT_152).
* Acetyl-CoA <=> Malonyl-CoA. ATP + Acetyl-CoA + HCO3- <=> ADP + Orthophosphate + Malonyl-CoA (R00742, EC 6.4.1.2). Catalysed by acetyl-CoA carboxylase, biotin carboxylase subunit: accC (MEPCIT_237); acetyl-CoA carboxylase carboxyl transferase subunit alpha: accA (MEPCIT_338); acetyl-CoA carboxylase carboxyl transferase subunit beta: accD (MEPCIT_139); acetyl-CoA carboxylase biotin carboxyl carrier protein: MEPCIT_236.
* Malonyl-CoA <=> Dodecanoyl-[acyl-carrier protein]. Malonyl-CoA + Acetyl-CoA <=> Dodecanoyl-[acyl-carrier protein] (R11671). Catalysed by 3-oxoacyl-[acyl-carrier protein] reductase: fabG (MEPCIT_151); enoyl-[acyl-carrier protein] reductase I: MEPCIT_037; [acyl-carrier-protein] S-malonyltransferase: fabD.
* Pyruvate <=> Phosphoenolpyruvate. ATP + Pyruvate <=> ADP + Phosphoenolpyruvate (R00200, EC 2.7.1.40). Catalysed by pyruvate kinase: pykF (MEPCIT_131).
* Pyruvate <=> Acetyl-CoA. Pyruvate + CoA + NAD+ <=> Acetyl-CoA + CO2 + NADH + H+ (R00209, EC 1.2.1.104). Catalysed by pyruvate dehydrogenase E1 component: MEPCIT_194; dihydrolipoyl dehydrogenase: MEPCIT_196; pyruvate dehydrogenase E2 component (dihydrolipoyllysine-residue acetyltransferase): MEPCIT_195.
* Pyruvate <=> Acetyl-CoA. 2 Reduced ferredoxin + Acetyl-CoA + CO2 + 2 H+ <=> 2 Oxidized ferredoxin + Pyruvate + CoA (R01196, EC 1.2.7.1). Catalysed by pyruvate-ferredoxin/flavodoxin oxidoreductase: MEPCIT_225.
* Dimethylallyl diphosphate <=> tRNA containing 6-isopentenyladenosine. Dimethylallyl diphosphate + tRNA adenine <=> Diphosphate + tRNA containing 6-isopentenyladenosine (R01122, EC 2.5.1.75). Catalysed by tRNA dimethylallyltransferase: miaA (MEPCIT_091).
* 2-Oxoglutarate <=> Succinyl-CoA. 2-Oxoglutarate + CoA + NAD+ <=> Succinyl-CoA + CO2 + NADH + H+ (R08549, EC 1.2.1.105). Catalysed by dihydrolipoyl dehydrogenase: MEPCIT_196.
* 3-Phospho-D-glycerate <=> 3-Phospho-D-glyceroyl phosphate. ATP + 3-Phospho-D-glycerate <=> ADP + 3-Phospho-D-glyceroyl phosphate (R01512, EC 2.7.2.3). Catalysed by phosphoglycerate kinase: pgk (MEPCIT_226).
* O-Phospho-L-serine <=> 3-Phosphonooxypyruvate. O-Phospho-L-serine + 2-Oxoglutarate <=> 3-Phosphonooxypyruvate + L-Glutamate (R04173, EC 2.6.1.52). Catalysed by phosphoserine aminotransferase: serC (MEPCIT_177).
* 2-Phospho-D-glycerate <=> Phosphoenolpyruvate. 2-Phospho-D-glycerate <=> Phosphoenolpyruvate + H2O (R00658, EC 4.2.1.11). Catalysed by enolase 1/2/3: eno (MEPCIT_202).
* 2-Phospho-D-glycerate <=> 3-Phospho-D-glycerate (R01518, EC 5.4.2.11). Catalysed by 2,3-bisphosphoglycerate-dependent phosphoglycerate mutase: gpmA (MEPCIT_097).
* Ammonia <=> L-Glutamine. L-Glutamine + H2O <=> L-Glutamate + Ammonia (R00256, EC 6.3.5.5). Catalysed by carbamoyl-phosphate synthase large subunit: carB; carbamoyl-phosphate synthase small subunit: carA.
* D-Fructose 6-phosphate <=> D-Fructose 1,6-bisphosphate. ATP + D-Fructose 6-phosphate <=> ADP + D-Fructose 1,6-bisphosphate (R00756, EC 2.7.1.11). Catalysed by 6-phosphofructokinase 1: pfkA (MEPCIT_280).
* D-Fructose 1,6-bisphosphate <=> Glycerone phosphate + D-Glyceraldehyde 3-phosphate (R01068, EC 4.1.2.13). Catalysed by fructose-bisphosphate aldolase, class II: fbaA (MEPCIT_227).
* D-Glyceraldehyde 3-phosphate <=> Glycerone phosphate (R01015, EC 5.3.1.1). Catalysed by triosephosphate isomerase (TIM): tim (MEPCIT_279).
* D-Glyceraldehyde 3-phosphate <=> 3-Phospho-D-glyceroyl phosphate. D-Glyceraldehyde 3-phosphate + Orthophosphate + NAD+ <=> 3-Phospho-D-glyceroyl phosphate + NADH + H+ (R01061, EC 1.2.1.12). Catalysed by glyceraldehyde 3-phosphate dehydrogenase (phosphorylating): gapA (MEPCIT_049).
* D-Glyceraldehyde 3-phosphate + D-Fructose 6-phosphate <=> D-Erythrose 4-phosphate + D-Xylulose 5-phosphate. D-Fructose 6-phosphate + D-Glyceraldehyde 3-phosphate <=> D-Erythrose 4-phosphate + D-Xylulose 5-phosphate (R01067, EC 2.2.1.1). Catalysed by transketolase: tktA (MEPCIT_281).
* D-Glyceraldehyde 3-phosphate + Sedoheptulose 7-phosphate <=> D-Xylulose 5-phosphate + D-Ribose 5-phosphate. Sedoheptulose 7-phosphate + D-Glyceraldehyde 3-phosphate <=> D-Ribose 5-phosphate + D-Xylulose 5-phosphate (R01641, EC 2.2.1.1). Catalysed by transketolase: tktA.
* D-Ribose 5-phosphate <=> 5-Phospho-alpha-D-ribose 1-diphosphate. ATP + D-Ribose 5-phosphate <=> AMP + 5-Phospho-alpha-D-ribose 1-diphosphate (R01049, EC 2.7.6.1). Catalysed by ribose-phosphate pyrophosphokinase: ribP (MEPCIT_252).
* 2-Oxoadipate <=> Glutaryl-CoA. 2-Oxoadipate + CoA + NAD+ <=> Glutaryl-CoA + CO2 + NADH + H+ (R01933, EC 1.2.1.-). Catalysed by dihydrolipoyl dehydrogenase: MEPCIT_196.
* Indole <=> L-Tryptophan. L-Serine + Indole <=> L-Tryptophan + H2O (R00674, EC 4.2.1.20). Catalysed by tryptophan synthase alpha chain: trpA; tryptophan synthase beta chain: trpB.
* alpha-D-Glucose 6-phosphate <=> beta-D-Glucose 6-phosphate (R02739, EC 5.3.1.9). Catalysed by glucose-6-phosphate isomerase: pgi (MEPCIT_116).
* beta-D-Glucose 6-phosphate <=> D-Glucono-1,5-lactone 6-phosphate. beta-D-Glucose 6-phosphate + NADP+ <=> D-Glucono-1,5-lactone 6-phosphate + NADPH + H+ (R02736, EC 1.1.1.363, 1.1.1.49). Catalysed by glucose-6-phosphate 1-dehydrogenase: zwf (MEPCIT_130).
* D-Glucono-1,5-lactone 6-phosphate <=> 6-Phospho-D-gluconate. D-Glucono-1,5-lactone 6-phosphate + H2O <=> 6-Phospho-D-gluconate (R02035, EC 3.1.1.31). Catalysed by 6-phosphogluconolactonase: pgl (MEPCIT_104).
* beta-D-Glucose 6-phosphate <=> D-Glucono-1,5-lactone 6-phosphate. beta-D-Glucose 6-phosphate + NAD+ <=> D-Glucono-1,5-lactone 6-phosphate + NADH + H+ (R10907, EC 1.1.1.363). Catalysed by glucose-6-phosphate 1-dehydrogenase: zwf.
* alpha-D-Glucose 6-phosphate <=> beta-D-Fructose 6-phosphate (R02740, EC 5.3.1.9). Catalysed by glucose-6-phosphate isomerase: pgi.
* alpha-D-Glucose 6-phosphate <=> D-Fructose 6-phosphate (R13199, EC 5.3.1.9). Catalysed by glucose-6-phosphate isomerase: pgi.
* D-Glucose 6-phosphate <=> D-Fructose 6-phosphate (R00771, EC 5.3.1.9). Catalysed by glucose-6-phosphate isomerase: pgi.
* 1D-myo-Inositol 3-phosphate <=> myo-Inositol. 1D-myo-Inositol 3-phosphate + H2O <=> myo-Inositol + Orthophosphate (R01187, EC 3.1.3.25). Catalysed by myo-inositol-1(or 4)-monophosphatase: MEPCIT_255.
* Succinate <=> Succinyl-CoA. ATP + Succinate + CoA <=> ADP + Orthophosphate + Succinyl-CoA (R00405, EC 6.2.1.5). Catalysed by succinyl-CoA synthetase alpha subunit: sucCD (MEPCIT_088); succinyl-CoA synthetase beta subunit: sucC (MEPCIT_087).
* Aminofructose 6-phosphate <=> Iminoerythrose 4-phosphate. Aminofructose 6-phosphate + D-Ribose 5-phosphate <=> Iminoerythrose 4-phosphate + Sedoheptulose 7-phosphate (R06590, EC 2.2.1.1). Catalysed by transketolase: tktA.
* AMP <=> ADP. ATP + AMP <=> 2 ADP (R00127, EC 2.7.4.3). Catalysed by adenylate kinase: adk (MEPCIT_061).
* Apo-[acyl-carrier protein] <=> Acyl-carrier protein. CoA + Apo-[acyl-carrier protein] <=> Adenosine 3',5'-bisphosphate + Acyl-carrier protein (R01625, EC 2.7.8.7). Catalysed by holo-[acyl-carrier protein] synthase: acpS (MEPCIT_005), acpS (MEPCIT_261).
* Enzyme N6-(dihydrolipoyl)lysine + NAD+ <=> Enzyme N6-(lipoyl)lysine + NADH + H+ (R07618, EC 1.8.1.4). Catalysed by dihydrolipoyl dehydrogenase: MEPCIT_196.

The pathway described above: Biosynthesis of secondary metabolites - Candidatus Moranella endobia PCIT
KEGG pathway men01110
Class: Pathway map
